Listeria innocua Clip11262 SEED model (ModelSEED/ProjectNotebooks): Reactions with no subsystem (part 4 of 4)
Organism: Listeria innocua Clip11262
642 reactions and 426 genes.

reaction | equation | compartment | EC | gene rule | PMID
rxn05494: D-alanine transport in via proton symport | H+ [extracellular] + D-Alanine [extracellular] <-> H+ [cytosol] + D-Alanine [cytosol] | several | 2.A.3.1.- | peg.775 | -
rxn10318: stearoyl-lipoteichoic acid synthesis (n=24), unlinked, D-alanine substituted | 24 ATP + 24 D-Alanine + Stearoyllipoteichoic acid (n=24), linked, unsubstituted -> 24 PPi + 24 AMP + Stearoyllipoteichoic acid (n=24), linked, D-alanine substituted | cytosol | - | peg.960 | -
rxn10322: isopentadecanoyl-lipoteichoic acid synthesis (n=24), unlinked, D-alanine substituted | 24 ATP + 24 D-Alanine + Isopentadecanoyllipoteichoic acid (n=24), linked, unsubstituted -> 24 PPi + 24 AMP + Isopentadecanoyllipoteichoic acid (n=24), linked, D-alanine substituted | cytosol | - | peg.960 | -
rxn10319: isoheptadecanoyl-lipoteichoic acid synthesis (n=24), unlinked, D-alanine substituted | 24 ATP + 24 D-Alanine + Isoheptadecanoyllipoteichoic acid (n=24), linked, unsubstituted -> 24 PPi + 24 AMP + Isoheptadecanoyllipoteichoic acid (n=24), linked, D-alanine substituted | cytosol | - | peg.960 | -
rxn10316: palmitoyl-lipoteichoic acid synthesis (n=24), unlinked, D-alanine substituted | 24 ATP + 24 D-Alanine + Palmitoyllipoteichoic acid (n=24), linked, unsubstituted -> 24 PPi + 24 AMP + Palmitoyllipoteichoic acid (n=24), linked, D-alanine substituted | cytosol | - | peg.960 | -
rxn10324: isohexadecanoyl-lipoteichoic acid synthesis (n=24), unlinked, D-alanine substituted | 24 ATP + 24 D-Alanine + Isohexadecanoyllipoteichoic acid (n=24), linked, unsubstituted -> 24 PPi + 24 AMP + Isohexadecanoyllipoteichoic acid (n=24), linked, D-alanine substituted | cytosol | - | peg.960 | -
rxn10317: myristoyl-lipoteichoic acid synthesis (n=24), unlinked, D-alanine substituted | 24 ATP + 24 D-Alanine + Myristoyllipoteichoic acid (n=24), linked, unsubstituted -> 24 PPi + 24 AMP + 2 H+ + Myristoyllipoteichoic acid (n=24), linked, D-alanine substituted | cytosol | - | peg.960 | -
rxn10320: anteisoheptadecanoyl-lipoteichoic acid synthesis (n=24), unlinked, D-alanine substituted | 24 ATP + 24 D-Alanine + Anteisoheptadecanoyllipoteichoic acid (n=24), linked, unsubstituted -> 24 PPi + 24 AMP + Anteisoheptadecanoyllipoteichoic acid (n=24), linked, D-alanine substituted | cytosol | - | peg.960 | -
rxn10321: isotetradecanoyl-lipoteichoic acid synthesis (n=24), unlinked, D-alanine substituted | 24 ATP + 24 D-Alanine + Isotetradecanoyllipoteichoic acid (n=24), linked, unsubstituted -> 24 PPi + 24 AMP + Isotetradecanoyllipoteichoic acid (n=24), linked, D-alanine substituted | cytosol | - | peg.960 | -
rxn10323: anteisopentadecanoyl-lipoteichoic acid synthesis (n=24), unlinked, D-alanine substituted | 24 ATP + H+ + 24 D-Alanine + Anteisopentadecanoyllipoteichoic acid (n=24), linked, unsubstituted -> 24 PPi + 24 AMP + Anteisopentadecanoyllipoteichoic acid (n=24), linked, D-alanine substituted | cytosol | - | peg.960 | -
rxn00851: D-AlanineD-Alanine ligase (ADP-forming) | ATP + 2 D-Alanine -> ADP + Phosphate + H+ + Ala-Ala | cytosol | 6.3.2.4 | peg.843 | -
rxn03164: UDP-N-acetylmuramoyl-L-alanyl-D-glutamyl-meso-2,6- | ATP + Ala-Ala + UDP-N-acetylmuramoyl-L-alanyl-D-gamma-glutamyl-meso-2-6-diaminopimelate -> ADP + Phosphate + H+ + UDP-N-acetylmuramoyl-L-alanyl-D-glutamyl-6-carboxy-L-lysyl-D-alanyl- D-alanine | cytosol | 6.3.2.10 | peg.3059 | -
rxn05539: Dipeptide transport via ABC system (cgly) | H2O [cytosol] + ATP [cytosol] + Cys-Gly [extracellular] -> ADP [cytosol] + Phosphate [cytosol] + H+ [cytosol] + Cys-Gly [cytosol] | several | 3.6.3.23, 3.A.1.5.- | (peg.180 and peg.181 and peg.182) or (peg.188) or (peg.198) or (peg.2137) or (peg.2281 and peg.2282 and peg.2283 and peg.2284 and peg.2285) or (peg.292) or (peg.3083) | -
rxn05170: Maltose-ABC transport | H2O [cytosol] + ATP [cytosol] + Maltose [extracellular] -> ADP [cytosol] + Phosphate [cytosol] + H+ [cytosol] + Maltose [cytosol] | several | 3.6.3.18, 3.6.3.19, 3.A.1.1.- | (peg.2214 and peg.2215 and peg.2216) or (peg.302) or (peg.847 and peg.848) | -
rxn05165: L-Proline-ABC transport | H2O [cytosol] + ATP [cytosol] + L-Proline [extracellular] -> ADP [cytosol] + Phosphate [cytosol] + H+ [cytosol] + L-Proline [cytosol] | several | 3.6.3.22 | peg.1449 | -
rxn12850: Gly-Phe ABC transporters | H2O [cytosol] + ATP [cytosol] + Gly-Phe [extracellular] -> ADP [cytosol] + Phosphate [cytosol] + Gly-Phe [cytosol] | several | 3.A.1.5.- | (peg.180 and peg.181 and peg.182) or (peg.188) or (peg.198) or (peg.2137) or (peg.2281 and peg.2282 and peg.2283 and peg.2284 and peg.2285) or (peg.292) or (peg.3083) | -
rxn10046: menauinol oxidase (7:2 protons) | 0.5 O2 [cytosol] + 4 H+ [cytosol] + mql7 [cytosol] -> H2O [cytosol] + 4 H+ [extracellular] + Menaquinone 7 [cytosol] | several | - | peg.13 and peg.14 and peg.15 and peg.16 | -
rxn05159: Choline-ABC transport | H2O [cytosol] + ATP [cytosol] + Choline [extracellular] -> ADP [cytosol] + Phosphate [cytosol] + H+ [cytosol] + Choline [cytosol] | several | - | peg.1453 and peg.1454 and peg.1455 and peg.1456 | -
rxn05506: Arsenate transporter | Arsenate [cytosol] -> Arsenate [extracellular] | several | - | peg.1327 | -
rxn10307: palmitoyl-lipoteichoic acid synthesis (n=24), linked, N-acetylglucosamine substituted | 24 UDP-N-acetylglucosamine + Palmitoyllipoteichoic acid (n=24), linked, unsubstituted <-> 24 UDP + Palmitoyllipoteichoic acid (n=24), linked, N-acetyl-D-glucosamine | cytosol | 2.7.8.- | (peg.2645) or (peg.948) | -
rxn10308: myristoyl-lipoteichoic acid synthesis (n=24), linked, N-acetylglucosamine substituted | 24 UDP-N-acetylglucosamine + Myristoyllipoteichoic acid (n=24), linked, unsubstituted <-> 24 UDP + Myristoyllipoteichoic acid (n=24), linked, N-acetyl-D-glucosamine | cytosol | 2.7.8.- | (peg.2645) or (peg.948) | -
rxn05192: Crotono-betaine ABC transport | H2O [cytosol] + ATP [cytosol] + crotonobetaine [extracellular] -> ADP [cytosol] + Phosphate [cytosol] + H+ [cytosol] + crotonobetaine [cytosol] | several | - | peg.1450 | -
rxn05184: Choline ABC transport | H2O [cytosol] + ATP [cytosol] + Choline sulfate [extracellular] -> ADP [cytosol] + Phosphate [cytosol] + H+ [cytosol] + Choline sulfate [cytosol] | several | - | peg.1453 and peg.1454 and peg.1455 and peg.1456 | -
rxn03931 | H2O + DKDI -> H+ + DKH | cytosol | 3.7.1.- | peg.402 | -
rxn05163: Putrescine-ABC transport | H2O [cytosol] + ATP [cytosol] + Putrescine [extracellular] -> ADP [cytosol] + Phosphate [cytosol] + H+ [cytosol] + Putrescine [cytosol] | several | 3.6.3.31 | peg.3022 and peg.793 and peg.794 and peg.795 | -
rxn05515: Cobalamin uptake in via ABC transport | H2O [cytosol] + ATP [cytosol] + Vitamin B12r [extracellular] -> ADP [cytosol] + Phosphate [cytosol] + H+ [cytosol] + Vitamin B12r [cytosol] | several | 3.6.3.33 | peg.1051 | -
rxn02788: 4-oxalocrotonate tautomerase | 2-Hydroxymuconate <-> 4-Oxalocrotonate | cytosol | 5.3.2.- | peg.2691 | -
rxn01360: (S)-Dihydroorotate:oxygen oxidoreductase | O2 + S-Dihydroorotate -> H2O2 + Orotate | cytosol | 1.3.3.1 | peg.1934 and peg.3031 | -
rxn01486: trans,trans-Farnesyl-diphosphate:isopentenyl-diphosphate | Isopentenyldiphosphate + Farnesyldiphosphate -> PPi + Geranylgeranyl diphosphate | cytosol | 2.5.1.29 | (peg.2031 and peg.2033) or (peg.2771 and peg.2772) | -
rxn05287: GGTT | Isopentenyldiphosphate + Geranylgeranyl diphosphate -> PPi + pendp | cytosol | 2.5.1.81 | (peg.2031 and peg.2033) or (peg.2771 and peg.2772) | -
rxn03892: PPTT | Isopentenyldiphosphate + pendp -> PPi + all-trans-Hexaprenyl diphosphate | cytosol | 2.5.1.33 | (peg.2031 and peg.2033) or (peg.2771 and peg.2772) | -
rxn03891: trans-hexaprenyltranstransferase | Isopentenyldiphosphate + all-trans-Hexaprenyl diphosphate -> PPi + all-trans-Heptaprenyl diphosphate | cytosol | 2.5.1.30 | (peg.2031 and peg.2033) or (peg.2771 and peg.2772) | -
rxn12008 | Isopentenyldiphosphate + all-trans-Heptaprenyl diphosphate -> PPi + Farnesylfarnesylgeraniol | cytosol | 2.5.1.- | INITIAL GAP FILLING | -
rxn08333: 1,4-dihydroxy-2-naphthoate octaprenyltransferase | H+ + 1-4-Dihydroxy-2-naphthoate + Farnesylfarnesylgeraniol -> CO2 + PPi + 2-Demethylmenaquinol 8 | cytosol | 2.5.1.74 | peg.1774 | -
rxn03893: Hydroxybenzoate octaprenyltransferase | 4-Hydroxybenzoate + Farnesylfarnesylgeraniol -> PPi + 3-Octaprenyl-4-hydroxybenzoate | cytosol | 2.5.1.- | INITIAL GAP FILLING | -
rxn03393: Octaprenyl-hydroxybenzoate decarboxylase | H+ + 3-Octaprenyl-4-hydroxybenzoate -> CO2 + 2-Octaprenylphenol | cytosol | 4.1.1.- | INITIAL GAP FILLING | -
rxn03394 | NADPH + O2 + H+ + 2-Octaprenylphenol -> H2O + NADP + 2-Octaprenyl-6-hydroxyphenol | cytosol | 1.14.13.- | GAP FILLING | -
rxn05545: Dipeptide transport via ABC system (ala-thr) | H2O [cytosol] + ATP [cytosol] + ala-L-Thr-L [extracellular] -> ADP [cytosol] + Phosphate [cytosol] + H+ [cytosol] + ala-L-Thr-L [cytosol] | several | 3.A.1.5.- | (peg.180 and peg.181 and peg.182) or (peg.188) or (peg.198) or (peg.2137) or (peg.2281 and peg.2282 and peg.2283 and peg.2284 and peg.2285) or (peg.292) or (peg.3083) | -
rxn10369: Lysophospholipase L1 (2-acylglycerophosphoethanolamine, n-C18:0) (periplasm) | H2O + H+ + L-2-Lysophosphatidylethanolamine -> Glycerophosphoethanolamine + ocdca_C18H35O2 | cytosol | 3.1.1.5 | peg.1216 | -
rxn10052: adenylate kinase (Inorganic triphosphate) | AMP + H+ + Triphosphate <-> ADP + PPi | cytosol | 2.7.4.3 | peg.2742 | -
rxn05206: Potassium uptake | K+ [extracellular] <-> K+ [cytosol] | several | 1.A.1.-.- | peg.1002 | -
rxn05183: D-Methionine-ABC transport | H2O [cytosol] + ATP [cytosol] + D-Methionine [extracellular] -> ADP [cytosol] + Phosphate [cytosol] + H+ [cytosol] + D-Methionine [cytosol] | several | 7.4.2.j | (peg.2495 and peg.2496 and peg.2497) or (peg.309 and peg.310 and peg.311) | -
rxn05541: Dipeptide transport via ABC system (ala-glu) | H2O [cytosol] + ATP [cytosol] + ala-L-glu-L [extracellular] -> ADP [cytosol] + Phosphate [cytosol] + H+ [cytosol] + ala-L-glu-L [cytosol] | several | 3.A.1.5.- | (peg.180 and peg.181 and peg.182) or (peg.188) or (peg.198) or (peg.2137) or (peg.2281 and peg.2282 and peg.2283 and peg.2284 and peg.2285) or (peg.292) or (peg.3083) | -
rxn05547: Dipeptide transport via ABC system (gly-gln) | H2O [cytosol] + ATP [cytosol] + Gly-Gln [extracellular] -> ADP [cytosol] + Phosphate [cytosol] + H+ [cytosol] + Gly-Gln [cytosol] | several | 3.6.3.23, 3.A.1.5.- | (peg.180 and peg.181 and peg.182) or (peg.188) or (peg.198) or (peg.2137) or (peg.2281 and peg.2282 and peg.2283 and peg.2284 and peg.2285) or (peg.292) or (peg.3083) | -
rxn05538: Dipeptide transport via ABC system (gly-pro-L) | H2O [cytosol] + ATP [cytosol] + gly-pro-L [extracellular] -> ADP [cytosol] + Phosphate [cytosol] + H+ [cytosol] + gly-pro-L [cytosol] | several | 3.A.1.5.- | (peg.180 and peg.181 and peg.182) or (peg.188) or (peg.198) or (peg.2137) or (peg.2281 and peg.2282 and peg.2283 and peg.2284 and peg.2285) or (peg.292) or (peg.3083) | -
rxn12638: aminopeptidase | H2O + gly-pro-L -> Glycine + H+ + L-Proline | cytosol | 3.4.11.2 | (peg.1380) or (peg.1809) | -
rxn05682: allantoin transport in via proton symport | H+ [extracellular] + (S)(+)-Allantoin_C4H6N4O3 [extracellular] <-> H+ [cytosol] + (S)(+)-Allantoin_C4H6N4O3 [cytosol] | several | - | peg.470 | -
rxn05219: L-Methionine ABC transport | H2O [cytosol] + ATP [cytosol] + L-Methionine [extracellular] -> ADP [cytosol] + Phosphate [cytosol] + L-Methionine [cytosol] + H+ [cytosol] | several | 3.6.3.22 | (peg.2495 and peg.2496 and peg.2497) or (peg.309 and peg.310 and peg.311) | -
rxn02400: Nicotinate D-ribonucleotide phosphohydrolase | H2O + Nicotinate ribonucleotide -> Phosphate + H+ + Nicotinate D-ribonucleoside | cytosol | 3.1.3.5 | peg.3057 | -
rxn10118: hydrogenase (ubiquinone-8: 2 protons) | 2 H+ [cytosol] + H2 [cytosol] + Ubiquinone-8 [cytosol] -> 2 H+ [extracellular] + Ubiquinol-8 [cytosol] | several | 1.18.99.1 | peg.2847 | -
rxn05517: cadminum transport out via antiport | H+ [extracellular] + K+ [extracellular] + Cd2+ [cytosol] <-> H+ [cytosol] + K+ [cytosol] + Cd2+ [extracellular] | several | - | peg.2702 | -
rxn10312: isotetradecanoyl-lipoteichoic acid synthesis (n=24), linked, N-acetylglucosamine substituted | 24 UDP-N-acetylglucosamine + Isotetradecanoyllipoteichoic acid (n=24), linked, unsubstituted <-> 24 UDP + Isotetradecanoyllipoteichoic acid (n=24), linked, N-acetyl-D-glucosamine | cytosol | 2.7.8.- | (peg.2645) or (peg.948) | -
rxn01670: Nicotinamide ribonucleotide phosphohydrolase | H2O + Nicotinamide ribonucleotide -> Phosphate + H+ + N-Ribosylnicotinamide | cytosol | 3.1.3.5 | peg.3057 | -
rxn01390: ATP:L-rhamnulose 1-phosphotransferase | ATP + L-Lyxulose <-> ADP + L-Xylulose 1-phosphate | cytosol | 2.7.1.5 | peg.2960 | -
rxn00420: L-O-Phosphoserine phosphohydrolase | H2O + phosphoserine -> Phosphate + L-Serine + H+ | cytosol | 3.1.3.3 | peg.889 | -
rxn05546: Dipeptide transport via ABC system (gly-asn) | H2O [cytosol] + ATP [cytosol] + gly-asn-L [extracellular] -> ADP [cytosol] + Phosphate [cytosol] + H+ [cytosol] + gly-asn-L [cytosol] | several | 3.A.1.5.- | (peg.180 and peg.181 and peg.182) or (peg.188) or (peg.198) or (peg.2137) or (peg.2281 and peg.2282 and peg.2283 and peg.2284 and peg.2285) or (peg.292) or (peg.3083) | -
rxn00001: Pyrophosphate phosphohydrolase | H2O + PPi -> 2 Phosphate + 2 H+ | cytosol | 3.6.1.1 | peg.1475 | -
rxn10313: isopentadecanoyl-lipoteichoic acid synthesis (n=24), linked, N-acetylglucosamine substituted | 24 UDP-N-acetylglucosamine + Isopentadecanoyllipoteichoic acid (n=24), linked, unsubstituted <-> 24 UDP + Isopentadecanoyllipoteichoic acid (n=24), linked, N-acetyl-D-glucosamine | cytosol | 2.7.8.- | (peg.2645) or (peg.948) | -
rxn05312: PIt6 | Phosphate [cytosol] + H+ [cytosol] -> Phosphate [extracellular] + H+ [extracellular] | several | 2.A.20.-.- | (peg.2335) or (peg.426) | -
rxn05516: cadmium transport out via ABC system | H2O [cytosol] + ATP [cytosol] + Cd2+ [cytosol] -> ADP [cytosol] + Phosphate [cytosol] + H+ [cytosol] + Cd2+ [extracellular] | several | 3.6.3.3, 3.6.3.46, 3.A.3.-.- | peg.640 | -
rxn05608: Maltotriose transport via ABC system | H2O [cytosol] + ATP [cytosol] + Amylotriose [extracellular] -> ADP [cytosol] + Phosphate [cytosol] + H+ [cytosol] + Amylotriose [cytosol] | several | 3.6.3.18 | peg.2214 and peg.2215 and peg.2216 | -
rxn02898: O-Succinylbenzoyl-CoA 1,4-dihydroxy-2-naphthoate-lyase | Succinylbenzoyl-CoA -> CoA + 1-4-Dihydroxy-2-naphthoate | cytosol | 4.1.3.36 | peg.1770 | -
rxn05527: cytosine transport in via proton symport | H+ [extracellular] + Cytosine [extracellular] <-> H+ [cytosol] + Cytosine [cytosol] | several | - | peg.470 | -
rxn05540: Dipeptide transport via ABC system (ala-gln) | H2O [cytosol] + ATP [cytosol] + Ala-Gln [extracellular] -> ADP [cytosol] + Phosphate [cytosol] + H+ [cytosol] + Ala-Gln [cytosol] | several | 3.6.3.23, 3.A.1.5.- | (peg.180 and peg.181 and peg.182) or (peg.188) or (peg.198) or (peg.2137) or (peg.2281 and peg.2282 and peg.2283 and peg.2284 and peg.2285) or (peg.292) or (peg.3083) | -
rxn08335: dihydoorotic acid dehydrogenase (quinone8) | S-Dihydroorotate + Ubiquinone-8 -> Orotate + Ubiquinol-8 | cytosol | 1.3.3.1 | peg.1934 and peg.3031 | -
rxn05645: riboflavin transport in/out via proton symport | H+ [extracellular] + Riboflavin [extracellular] <-> H+ [cytosol] + Riboflavin [cytosol] | several | - | peg.2046 | -
rxn05625: nitrite transport in via proton symport | H+ [extracellular] + Nitrite [extracellular] <-> H+ [cytosol] + Nitrite [cytosol] | several | - | peg.3056 | -
rxn00062: ATP phosphohydrolase (protein-secreting) | H2O + ATP -> ADP + Phosphate + H+ | cytosol | 3.6.1.3 | none (spontaneous) | -
rxn01208: 2-Oxo-4-methyl-3-carboxypentanoate decarboxylation | H+ + 2-isopropyl-3-oxosuccinate -> CO2 + 4MOP | cytosol | - | none (spontaneous) | -
rxn04132 | H2O + 5-Hydroxyisourate -> CO2 + (R)-Allantoin | cytosol | - | none (spontaneous) | -
rxn04133 | H2O + 5-Hydroxyisourate -> CO2 + (S)(+)-Allantoin_C4H6N4O3 | cytosol | - | none (spontaneous) | -
rxn05319: H2Ot5 | H2O [cytosol] -> H2O [extracellular] | several | - | none (spontaneous) | -
rxn05467: CO2 transport via diffusion | CO2 [extracellular] <-> CO2 [cytosol] | several | - | none (spontaneous) | -
rxn05468: O2 transport via diffusion | O2 [extracellular] <-> O2 [cytosol] | several | - | none (spontaneous) | -
rxn02374: L-glutamate 5-semialdehyde dehydratase (spontaneous) | L-Glutamate5-semialdehyde -> H2O + H+ + 1-Pyrroline-5-carboxylate | cytosol | - | none (spontaneous) | -
rxn05116 | H+ + 2-Amino-3-oxo-4-phosphonooxybutyrate -> CO2 + 3-Amino-2-oxopropyl phosphate | cytosol | - | none (spontaneous) | -
rxn03012 | L-2-Amino-6-oxopimelate -> H2O + H+ + tetrahydrodipicolinate | cytosol | 3.5.99.- | none (spontaneous) | -
rxn05064: carbamate hydro-lyase | 2 H+ + Carbamate <-> CO2 + NH3 | cytosol | 4.2.1.104 | none (spontaneous) | -
rxn00574 | 2 H+ + Nitrate -> H2O + Nitrite | cytosol | - | none (spontaneous) | -
rxn02666: L-2-amino-3-oxobutanoate decarboxylation (spontaneous) | H+ + L-2-Amino-acetoacetate -> CO2 + Aminoacetone | cytosol | - | none (spontaneous) | -
rxn04457 | H+ + 5-Hydroxy-2-oxo-4-ureido-2,5-dihydro-1H-imidazole-5-carboxylate -> CO2 + (R)-Allantoin | cytosol | - | none (spontaneous) | -
rxn04456 | H+ + 5-Hydroxy-2-oxo-4-ureido-2,5-dihydro-1H-imidazole-5-carboxylate -> CO2 + (S)(+)-Allantoin_C4H6N4O3 | cytosol | 4.1.1.- | none (spontaneous) | -
rxn01664: 2-Aminoadipate 6-semialdehyde | 2-Aminoadipate 6-semialdehyde -> H2O + H+ + delta1-Piperideine-6-L-carboxylate | cytosol | 1.4.1.18 | none (spontaneous) | -
rxn02916: 6-Amino-2-oxohexanoate cyclation | 2-Oxo-6-aminocaproate -> H2O + H+ + delta1-Piperideine-2-carboxylate | cytosol | - | none (spontaneous) | -
rxn05667: Urea transport via facilitate diffusion | Urea [extracellular] <-> Urea [cytosol] | several | - | none (spontaneous) | -
rxn10473: chlorideion transport out via diffusion | Cl- [extracellular] <-> Cl- [cytosol] | several | - | UNIVERSAL | -
rxn10571: magnesium transport via ABC system | H2O [cytosol] + ATP [cytosol] + Mg [extracellular] -> ADP [cytosol] + Phosphate [cytosol] + H+ [cytosol] + Mg [cytosol] | several | 3.6.3.2, 7.2.2.m | UNIVERSAL | -
rxn05195: Fe3+-ABC transport | H2O [cytosol] + ATP [cytosol] + fe3 [extracellular] -> ADP [cytosol] + Phosphate [cytosol] + H+ [cytosol] + fe3 [cytosol] | several | 3.6.3.30, 7.2.2.e | UNIVERSAL | -
rxn10282: stearoyl-UDP-glucosyltransferase (monoglucosyl) | UDP-glucose + 1,2-Diacyl-sn-glycerol dioctadecanoyl <-> UDP + Monoglucosyl-1,2 distearoylglycerol | cytosol | - | INITIAL GAP FILLING | -
rxn10273: stearoyl-UDP-glucosyltransferase (diglucosyl) | UDP-glucose + Monoglucosyl-1,2 distearoylglycerol <-> UDP + Diglucosyl-1,2 distearoylglycerol | cytosol | - | INITIAL GAP FILLING | -
rxn10291: stearoyl-lipoteichoic acid synthesis (n=24), linked, unsubstituted | 24 CDPglycerol + Diglucosyl-1,2 distearoylglycerol <-> 24 CMP + Stearoyllipoteichoic acid (n=24), linked, unsubstituted | cytosol | 2.7.8.12 | INITIAL GAP FILLING | -
rxn10309: stearoyl-lipoteichoic acid synthesis (n=24), linked, N-acetylglucosamine substituted | 24 UDP-N-acetylglucosamine + Stearoyllipoteichoic acid (n=24), linked, unsubstituted <-> 24 UDP + Stearoyllipoteichoic acid (n=24), linked, N-acetyl-D-glucosamine | cytosol | 2.7.8.- | (peg.2645) or (peg.948) | -
rxn10300: stearoyl-lipoteichoic acid synthesis (n=24), linked, glucose substituted | 24 UDP-glucose + Stearoyllipoteichoic acid (n=24), linked, unsubstituted <-> 24 UDP + Stearoyllipoteichoic acid (n=24), linked, glucose substituted | cytosol | 2.4.1.52 | INITIAL GAP FILLING | -
rxn10283: isoheptadecanoyl-UDP-glucosyltransferase (monoglucosyl) | UDP-glucose + 1,2-Diisoheptadecanoyl-sn-glycerol <-> UDP + Monoglucosyl-1,2 diisoheptadecanoylglycerol | cytosol | - | INITIAL GAP FILLING | -
rxn10274: isoheptadecanoyl-UDP-glucosyltransferase (diglucosyl) | UDP-glucose + Monoglucosyl-1,2 diisoheptadecanoylglycerol <-> UDP + Diglucosyl-1,2 diisoheptadecanoylglycerol | cytosol | - | INITIAL GAP FILLING | -
rxn10292: isoheptadecanoyl-lipoteichoic acid synthesis (n=24), linked, unsubstituted | 24 CDPglycerol + Diglucosyl-1,2 diisoheptadecanoylglycerol <-> 24 CMP + Isoheptadecanoyllipoteichoic acid (n=24), linked, unsubstituted | cytosol | 2.7.8.12 | INITIAL GAP FILLING | -
rxn10310: isoheptadecanoyl-lipoteichoic acid synthesis (n=24), linked, N-acetylglucosamine substituted | 24 UDP-N-acetylglucosamine + Isoheptadecanoyllipoteichoic acid (n=24), linked, unsubstituted <-> 24 UDP + Isoheptadecanoyllipoteichoic acid (n=24), linked, N-acetyl-D-glucosamine | cytosol | 2.7.8.- | (peg.2645) or (peg.948) | -
rxn10301: isoheptadecanoyl-lipoteichoic acid synthesis (n=24), linked, glucose substituted | 24 UDP-glucose + Isoheptadecanoyllipoteichoic acid (n=24), linked, unsubstituted <-> 24 UDP + Isoheptadecanoyllipoteichoic acid (n=24), linked, glucose substituted | cytosol | 2.4.1.52 | INITIAL GAP FILLING | -
rxn10284: anteisoheptadecanoyl-UDP-glucosyltransferase (monoglucosyl) | UDP-glucose + 1,2-Dianteisoheptadecanoyl-sn-glycerol <-> UDP + Monoglucosyl-1,2 dianteisoheptadecanoylglycerol | cytosol | - | INITIAL GAP FILLING | -
rxn10275: anteisoheptadecanoyl-UDP-glucosyltransferase (diglucosyl) | UDP-glucose + Monoglucosyl-1,2 dianteisoheptadecanoylglycerol <-> UDP + Diglucosyl-1,2 dianteisoheptadecanoylglycerol | cytosol | - | INITIAL GAP FILLING | -
rxn10293: anteisoheptadecanoyl-lipoteichoic acid synthesis (n=24), linked, unsubstituted | 24 CDPglycerol + Diglucosyl-1,2 dianteisoheptadecanoylglycerol <-> 24 CMP + Anteisoheptadecanoyllipoteichoic acid (n=24), linked, unsubstituted | cytosol | 2.7.8.12 | INITIAL GAP FILLING | -
rxn10311: anteisoheptadecanoyl-lipoteichoic acid synthesis (n=24), linked, N-acetylglucosamine substituted | 24 UDP-N-acetylglucosamine + Anteisoheptadecanoyllipoteichoic acid (n=24), linked, unsubstituted <-> 24 UDP + Anteisoheptadecanoyllipoteichoic acid (n=24), linked, N-acetyl-D-glucosamine | cytosol | 2.7.8.- | (peg.2645) or (peg.948) | -
rxn10302: anteisoheptadecanoyl-lipoteichoic acid synthesis (n=24), linked, glucose substituted | 24 UDP-glucose + Anteisoheptadecanoyllipoteichoic acid (n=24), linked, unsubstituted <-> 24 UDP + Anteisoheptadecanoyllipoteichoic acid (n=24), linked, glucose substituted | cytosol | 2.4.1.52 | INITIAL GAP FILLING | -
rxn00300: GTP 7,8-8,9-dihydrolase (pyrophosphate-forming) | 3 H2O + GTP -> PPi + Formate + H+ + 2,5-Diamino-6-(5'-phosphoribosylamino)-4-pyrimidineone | cytosol | 3.5.4.25 | GAP FILLING | -
rxn02475: 2,5-Diamino-6-hydroxy-4-(5-phosphoribosylamino)-pyrimidine | H2O + H+ + 2,5-Diamino-6-(5'-phosphoribosylamino)-4-pyrimidineone -> NH3 + 5-Amino-6--5-phosphoribosylaminouracil | cytosol | 3.5.4.26 | GAP FILLING | -
rxn02474: 5-amino-6-(5-phosphoribitylamino)uracil:NADP+ 1'-oxidoreductase | NADP + 5-Amino-6--5-phosphoribitylaminouracil <-> NADPH + H+ + 5-Amino-6--5-phosphoribosylaminouracil | cytosol | 1.1.1.193 | GAP FILLING | -
rxn00470: L-Ornithine carboxy-lyase | Ornithine + H+ -> CO2 + Putrescine | cytosol | 4.1.1.17 | GAP FILLING | -
rxn00966: chorismate pyruvate-lyase (4-hydroxybenzoate-forming) | Chorismate -> Pyruvate + 4-Hydroxybenzoate | cytosol | 4.1.3.40 | GAP FILLING | -
rxn03167: 2-Amino-4-hydroxy-6-(erythro-1,2,3-trihydroxypropyl) | 3 H2O + 7,8-Dihydroneopterin 3'-triphosphate -> 3 Phosphate + 3 H+ + Dihydroneopterin | cytosol | 3.1.3.1 | GAP FILLING | -
rxn04139: 2-Octaprenyl-3-methyl-6-methoxy-1,4-benzoquinone ,NADPH2:oxygen | NADPH + O2 + 2-Octaprenyl-3-methyl-6-methoxy-1,4-benzoquinone -> H2O + NADP + 2-Octaprenyl-3-methyl-5-hydroxy-6-methoxy-1,4-benzoquinone | cytosol | 1.14.13.- | GAP FILLING | -
rxn05039: pyrimidine phosphatase | H2O + 5-Amino-6--5-phosphoribitylaminouracil -> Phosphate + H+ + 4--1-D-Ribitylamino-5-aminouracil | cytosol | 3.1.3.- | GAP FILLING | -
rxn03080: 6,7-Dimethyl-8-(1-D-ribityl)lumazine:6,7-dimethyl-8-(1-D-ribityl) | 4--1-D-Ribitylamino-5-aminouracil + 3-4-dihydroxy-2-butanone4-phosphate <-> 2 H2O + Phosphate + H+ + 6-7-Dimethyl-8--1-D-ribityllumazine | cytosol | 2.5.1.9 | GAP FILLING | -
rxn00048: 6,7-Dimethyl-8-(1-D-ribityl)lumazine:6,7-dimethyl-8-(1-D-ribityl) | 2 6-7-Dimethyl-8--1-D-ribityllumazine -> Riboflavin + 4--1-D-Ribitylamino-5-aminouracil | cytosol | 2.5.1.9 | GAP FILLING | -
rxn05040: 3,4-Dihydroxy-2-butanone 4-phosphate synthase | D-Ribulose5-phosphate -> Formate + H+ + 3-4-dihydroxy-2-butanone4-phosphate | cytosol | 4.1.99.12 | GAP FILLING | -
rxn05481: 5-Methylthio-D-ribose transport in/out via proton symport | H+ [extracellular] + 5-Methylthio-D-ribose [extracellular] <-> H+ [cytosol] + 5-Methylthio-D-ribose [cytosol] | several | - | GAP FILLING | -
rxn09997: 4-amino-5-hydroxymethyl-2-methylpyrimidine synthetase | H2O + AIR <-> 0.5 O2 + Phosphate + 2 H+ + Glycolaldehyde + Toxopyrimidine | cytosol | - | GAP FILLING | -
rxn00979: glycolaldehyde:NAD+ oxidoreductase | H2O + NAD + Glycolaldehyde <-> NADH + 2 H+ + Glycolate | cytosol | 1.2.1.21 | GAP FILLING | -
rxn10447: calcium transport via ABC system | H2O [cytosol] + ATP [cytosol] + Ca2+ [extracellular] -> ADP [cytosol] + Phosphate [cytosol] + Ca2+ [cytosol] + H+ [cytosol] | several | 3.6.3.- | GAP FILLING | -
rxn05318: ADNt2r | H+ [extracellular] + Adenosine [extracellular] <-> H+ [cytosol] + Adenosine [cytosol] | several | - | BIOLOG GAP FILLING | -
rxn05700: Amygdalin transport in via proton symport | H+ [extracellular] + Amygdalin [extracellular] <-> H+ [cytosol] + Amygdalin [cytosol] | several | - | BIOLOG GAP FILLING | -
rxn05683: butanoate transport in via proton symport | H+ [extracellular] + Butyrate [extracellular] <-> H+ [cytosol] + Butyrate [cytosol] | several | - | BIOLOG GAP FILLING | -
rxn12551: D-Arabitol transport via proton symport | H+ [extracellular] + D-Lyxitol [extracellular] <-> H+ [cytosol] + D-Lyxitol [cytosol] | several | - | BIOLOG GAP FILLING | -
rxn05697: D-Psicose transport in via proton symport | H+ [extracellular] + D-Psicose [extracellular] <-> H+ [cytosol] + D-Psicose [cytosol] | several | - | BIOLOG GAP FILLING | -
rxn05531: Dextrin transport in via proton symport | H+ [extracellular] + Dextrin [extracellular] <-> H+ [cytosol] + Dextrin [cytosol] | several | - | BIOLOG GAP FILLING | -
rxn09989: Maltodextrin glucosidase (dextrin) | 5 H2O + Dextrin -> 6 D-Glucose | cytosol | - | peg.221 | -
rxn05699: Gentiobiose transport in via proton symport | H+ [extracellular] + Gentiobiose [extracellular] <-> H+ [cytosol] + Gentiobiose [cytosol] | several | - | BIOLOG GAP FILLING | -
rxn05316: INSt2r | H+ [extracellular] + Inosine [extracellular] <-> H+ [cytosol] + Inosine [cytosol] | several | - | BIOLOG GAP FILLING | -
rxn12562: Itaconate transport via proton symport | 2 H+ [extracellular] + Itaconate [extracellular] <-> 2 H+ [cytosol] + Itaconate [cytosol] | several | - | BIOLOG GAP FILLING | -
rxn12581: Mannan transport via proton symport | H+ [extracellular] + Mannan [extracellular] <-> H+ [cytosol] + Mannan [cytosol] | several | - | BIOLOG GAP FILLING | -
rxn12630: N-Acetyl-D-glucosamine transport via proton symport | H+ [extracellular] + N-Acetyl-D-glucosamine [extracellular] <-> H+ [cytosol] + N-Acetyl-D-glucosamine [cytosol] | several | - | BIOLOG GAP FILLING | -
rxn05486: N-acetyl-D-mannosamine proton symport | H+ [extracellular] + N-Acetyl-D-mannosamine [extracellular] <-> H+ [cytosol] + N-Acetyl-D-mannosamine [cytosol] | several | - | BIOLOG GAP FILLING | -
rxn05629: Palatinose transport in via proton symport | H+ [extracellular] + Palatinose [extracellular] <-> H+ [cytosol] + Palatinose [cytosol] | several | - | BIOLOG GAP FILLING | -
rxn05688: Pectin transport in via proton symport | H+ [extracellular] + Pectin [extracellular] <-> H+ [cytosol] + Pectin [cytosol] | several | - | BIOLOG GAP FILLING | -
rxn05200: Thymidine ion-coupled transport | H+ [extracellular] + Thymidine [extracellular] <-> H+ [cytosol] + Thymidine [cytosol] | several | - | BIOLOG GAP FILLING | -
rxn05199: Uridine ion-coupled transport | H+ [extracellular] + Uridine [extracellular] <-> H+ [cytosol] + Uridine [cytosol] | several | - | BIOLOG GAP FILLING | -
rxn12532: Xylitol transport via proton symport | H+ [extracellular] + Xylitol [extracellular] <-> H+ [cytosol] + Xylitol [cytosol] | several | - | BIOLOG GAP FILLING | -
rxn11397: N-Acetyl-D-Galactosamine transport in via proton symport | H+ [extracellular] + beta-Methylglucoside [extracellular] <-> H+ [cytosol] + beta-Methylglucoside [cytosol] | several | - | BIOLOG GAP FILLING | -
rxn05198: Cytidine ion-coupled transport | H+ [extracellular] + Cytidine [extracellular] <-> H+ [cytosol] + Cytidine [cytosol] | several | - | BIOLOG GAP FILLING | -
rxn00369: GTP:cytidine 5'-phosphotransferase | GTP + Cytidine <-> GDP + CMP | cytosol | 2.7.1.48 | peg.1521 | -
rxn00368: UTP:cytidine 5'-phosphotransferase | UTP + Cytidine <-> UDP + CMP | cytosol | 2.7.1.48 | peg.1521 | -
rxn00365: ATP:cytidine 5'-phosphotransferase | ATP + Cytidine <-> ADP + CMP | cytosol | 2.7.1.48 | peg.1521 | -
rxn12629: (S)-2-Aminobutanoate transport via proton symport | H+ [extracellular] + (S)-2-Aminobutanoate [extracellular] <-> H+ [cytosol] + (S)-2-Aminobutanoate [cytosol] | several | - | BIOLOG GAP FILLING | -
rxn05713: D-Galactosamine transport in via proton symport | H+ [extracellular] + D-Chondrosamine [extracellular] <-> H+ [cytosol] + D-Chondrosamine [cytosol] | several | - | BIOLOG GAP FILLING | -
rxn12526: D-Glucosamine transport via proton antiport | H+ [cytosol] + GLUM [extracellular] <-> H+ [extracellular] + GLUM [cytosol] | several | - | BIOLOG GAP FILLING | -
rxn05714: D-Mannosamine transport in via proton symport | H+ [extracellular] + D-Mannosamine [extracellular] <-> H+ [cytosol] + D-Mannosamine [cytosol] | several | - | BIOLOG GAP FILLING | -
rxn05203: Guanine ion-coupled transport | H+ [extracellular] + Guanine [extracellular] <-> H+ [cytosol] + Guanine [cytosol] | several | - | BIOLOG GAP FILLING | -
rxn05204: Guanosine ion-coupled transport | H+ [extracellular] + Guanosine [extracellular] <-> H+ [cytosol] + Guanosine [cytosol] | several | - | BIOLOG GAP FILLING | -
rxn05636: Uric acid permease | H+ [extracellular] + Urate [extracellular] <-> H+ [cytosol] + Urate [cytosol] | several | - | BIOLOG GAP FILLING | -
rxn05680: Xanthosine transport via proton symport | H+ [extracellular] + Xanthosine [extracellular] <-> H+ [cytosol] + Xanthosine [cytosol] | several | - | BIOLOG GAP FILLING | -
rxn05497: AMP transport in/out via proton symport | AMP [extracellular] + H+ [extracellular] <-> AMP [cytosol] + H+ [cytosol] | several | - | BIOLOG GAP FILLING | -
rxn05724: Cytidine- 2'- Monophosphate transport in via proton symport | H+ [extracellular] + 2'-Cytidylic acid [extracellular] <-> H+ [cytosol] + 2'-Cytidylic acid [cytosol] | several | - | BIOLOG GAP FILLING | -
rxn05477: 3'-CMP transport in via proton symport | H+ [extracellular] + 3'-CMP [extracellular] <-> H+ [cytosol] + 3'-CMP [cytosol] | several | - | BIOLOG GAP FILLING | -
rxn05525: CMP transport in/out via proton symport | CMP [extracellular] + H+ [extracellular] <-> CMP [cytosol] + H+ [cytosol] | several | - | BIOLOG GAP FILLING | -
rxn12617: D-Glucosamine 6-phosphate transport via proton symport | H+ [extracellular] + D-Glucosamine phosphate [extracellular] <-> H+ [cytosol] + D-Glucosamine phosphate [cytosol] | several | - | BIOLOG GAP FILLING | -
rxn05471: GMP transport via proton symport | H+ [extracellular] + GMP [extracellular] <-> H+ [cytosol] + GMP [cytosol] | several | - | BIOLOG GAP FILLING | -
rxn05679: dTMP transport in/out via proton symport | H+ [extracellular] + dTMP [extracellular] <-> H+ [cytosol] + dTMP [cytosol] | several | - | BIOLOG GAP FILLING | -
rxn05728: Thiosulfate transport in via proton symport | H+ [extracellular] + H2S2O3 [extracellular] <-> H+ [cytosol] + H2S2O3 [cytosol] | several | - | BIOLOG GAP FILLING | -
rxn12609: Thiourea transport via proton symport | H+ [extracellular] + Thiourea [extracellular] <-> H+ [cytosol] + Thiourea [cytosol] | several | - | BIOLOG GAP FILLING | -
rxn12584: 4-Aminobenzenesulfonate transport via proton symport | H+ [extracellular] + Sulfanilic acid [extracellular] <-> H+ [cytosol] + Sulfanilic acid [cytosol] | several | - | BIOLOG GAP FILLING | -
rxn05315: ZN2t4 | Zn2+ [cytosol] + H+ [extracellular] + K+ [extracellular] <-> Zn2+ [extracellular] + H+ [cytosol] + K+ [cytosol] | several | - | peg.2702 | -
rxn05150: Zinc-ABC transport | H2O [cytosol] + ATP [cytosol] + Zn2+ [extracellular] -> ADP [cytosol] + Phosphate [cytosol] + Zn2+ [cytosol] + H+ [cytosol] | several | 3.A.1.15.-, 7.2.2.s | peg.1768 | -
rxn10481: Copper transport via ABC system | H2O [cytosol] + ATP [cytosol] + Cu2+ [extracellular] -> ADP [cytosol] + Phosphate [cytosol] + Cu2+ [cytosol] + H+ [cytosol] | several | - | (peg.1954) or (peg.640) | -
rxn05528: Copper export via ATPase | H2O [cytosol] + ATP [cytosol] + Cu2+ [cytosol] -> ADP [cytosol] + Phosphate [cytosol] + Cu2+ [extracellular] + H+ [cytosol] | several | 3.6.3.-, 3.6.3.4, 3.A.3.-.- | (peg.1954) or (peg.640) | -